adenine and adenosine salvage III in an organism or community that the file does not name
Subsystem of SGB_008 (petemeng/metagenomics-best-practices), a genome-scale metabolic model of an organism or community that the file does not name. It holds 13 reactions and 3 genes.
The model file names no subsystems; reactions are grouped by the subsystem or pathway that their identifiers have in BiGG, VMH, KEGG or MetaCyc, so a group may be only a fragment of its pathway.

reaction | equation | compartment | EC | gene rule | PMID
Adenosine:phosphate alpha-D-ribosyltransferase | Phosphate + Adenosine <=> Adenine + Ribose 1-phosphate | cytosol | 2.4.2.1 | SGB_008__k141_40751_2 or SGB_008__k141_55872_6 | -
Deoxyadenosine:orthophosphate ribosyltransferase | Phosphate + Deoxyadenosine <=> Adenine + deoxyribose-1-phosphate | cytosol | 2.4.2.1 | SGB_008__k141_40751_2 or SGB_008__k141_55872_6 | -
Deoxyguanosine:orthophosphate ribosyltransferase | Phosphate + Deoxyguanosine <=> Guanine + deoxyribose-1-phosphate | cytosol | 2.4.2.1 | SGB_008__k141_40751_2 or SGB_008__k141_55872_6 | -
GMP:diphosphate 5-phospho-alpha-D-ribosyltransferase | PRPP + Guanine => PPi + H+ + GMP | cytosol | 2.4.2.22 | SGB_008__k141_35951_3 | -
guanosine:phosphate alpha-D-ribosyltransferase | Phosphate + Guanosine <=> Guanine + Ribose 1-phosphate | cytosol | 2.4.2.1 | SGB_008__k141_40751_2 or SGB_008__k141_55872_6 | -
inosine:phosphate alpha-D-ribosyltransferase | Phosphate + Inosine <=> Ribose 1-phosphate + HYXN | cytosol | 2.4.2.1 | SGB_008__k141_40751_2 or SGB_008__k141_55872_6 | -
Deoxyinosine:orthophosphate ribosyltransferase | Phosphate + Deoxyinosine <=> HYXN + deoxyribose-1-phosphate | cytosol | 2.4.2.1 | SGB_008__k141_40751_2 or SGB_008__k141_55872_6 | -
deoxyuridine:orthophosphate 2-deoxy-D-ribosyltransferase | Phosphate + Deoxyuridine <=> deoxyribose-1-phosphate + Uracil | cytosol | 2.4.2.1 | SGB_008__k141_40751_2 or SGB_008__k141_55872_6 | -
purine-nucleoside:phosphate ribosyltransferase | Phosphate + Nebularine <=> Ribose 1-phosphate + Purine | cytosol | 2.4.2.1 | SGB_008__k141_40751_2 or SGB_008__k141_55872_6 | -
N-Ribosylnicotinamide:orthophosphate ribosyltransferase | Phosphate + N-Ribosylnicotinamide => H+ + Ribose 1-phosphate + Nicotinamide | cytosol | 2.4.2.1 | SGB_008__k141_40751_2 or SGB_008__k141_55872_6 | -
Nicotinate D-ribonucleoside:orthophosphate ribosyltransferase | Phosphate + Nicotinate D-ribonucleoside => H+ + Ribose 1-phosphate + Niacin | cytosol | 2.4.2.1 | SGB_008__k141_40751_2 or SGB_008__k141_55872_6 | -
Xanthosine:orthophosphate ribosyltransferase | Phosphate + Xanthosine => Ribose 1-phosphate + XAN | cytosol | 2.4.2.1 | SGB_008__k141_40751_2 or SGB_008__k141_55872_6 | -
XMP:pyrophosphate phosphoribosyltransferase | PRPP + XAN => PPi + H+ + XMP | cytosol | 2.4.2.22 | SGB_008__k141_35951_3 | -

Genes: SGB_008__k141_35951_3, SGB_008__k141_40751_2, SGB_008__k141_55872_6